1262919.0 (lanl/friendlyNets): Folate biosynthesis
Organism: Prevotella sp. CAG:1092
13 reactions and 10 genes.
The model file names no subsystems; reactions are grouped by the subsystem or pathway that their identifiers have in BiGG, VMH, KEGG or MetaCyc, so a group may be only a fragment of its pathway.

- L-Glutamine + Chorismate <-> ADC + L-Glutamate in the cytosol. chorismate:L-glutamine aminotransferase (EC 2.6.1.85), encoded by CCZ11950.1.
- ATP + L-Glutamate + Dihydropteroate -> ADP + Phosphate + H+ + Dihydrofolate in the cytosol. 7,8-dihydropteroate:L-glutamate ligase (ADP-forming) (EC 6.3.2.12, 6.3.2.17), encoded by CCZ11688.1 and CCZ11688.1.
- ATP + L-Glutamate + Tetrahydrofolate -> THF-L-glutamate + ADP + Phosphate + H+ in the cytosol. Tetrahydrofolate:L-glutamate gamma-ligase (ADP-forming) (EC 6.3.2.17), encoded by CCZ11688.1.
- H2O + GTP -> Formamidopyrimidine nucleoside triphosphate in the cytosol. GTP 8,9-hydrolase (EC 3.5.4.16), encoded by CCZ11459.1.
- Formamidopyrimidine nucleoside triphosphate + H2O <-> 2,5-Diaminopyrimidine nucleoside triphosphate + Formate + H+ in the cytosol. formamidopyrimidine nucleoside triphosphate amidohydrolase (EC 3.5.4.16), encoded by CCZ11459.1.
- 2,5-Diaminopyrimidine nucleoside triphosphate <-> 2,5-Diamino-6-(5'-triphosphoryl-3',4'-trihydroxy-2'-oxopentyl)- amino-4-oxopyrimidine in the cytosol. 2,5-Diaminopyrimidine nucleoside triphosphate mutase (EC 3.5.4.16), encoded by CCZ11459.1.
- 2,5-Diamino-6-(5'-triphosphoryl-3',4'-trihydroxy-2'-oxopentyl)- amino-4-oxopyrimidine -> 7,8-Dihydroneopterin 3'-triphosphate + H2O in the cytosol. 2-Amino-4-hydroxy-6-(erythro-1,2,3-trihydroxypropyl) dihydropteridine triphosphate hydrolase (EC 3.5.4.16), encoded by CCZ11459.1 or CCZ12339.1.
- 3 H2O + 7,8-Dihydroneopterin 3'-triphosphate -> 3 Phosphate + 3 H+ + Dihydroneopterin in the cytosol. 2-Amino-4-hydroxy-6-(erythro-1,2,3-trihydroxypropyl) dihydropteridine triphosphate phosphohydrolase (alkaline optimum) (EC 3.1.3.1), encoded by CCZ13750.1 or CCZ13043.1.
- Dihydroneopterin <-> Glycolaldehyde + 6-hydroxymethyl dihydropterin in the cytosol. 2-amino-4-hydroxy-6-(D-erythro-1,2,3-trihydroxypropyl)-7,8-dihydropteridine glycolaldehyde-lyase (EC 4.1.2.25), encoded by CCZ11891.1.
- ATP + 6-hydroxymethyl dihydropterin -> AMP + H+ + 2-Amino-4-hydroxy-6-hydroxymethyl-7-8-dihydropteridinediphosphate in the cytosol. ATP:2-amino-4-hydroxy-6-hydroxymethyl-7,8-dihydropteridine 6'-pyrophosphotransferase (EC 2.7.6.3), encoded by CCZ11451.1.
- ABEE + 2-Amino-4-hydroxy-6-hydroxymethyl-7-8-dihydropteridinediphosphate -> PPi + H+ + Dihydropteroate in the cytosol. 2-amino-4-hydroxy-6-hydroxymethyl-7,8-dihydropteridine-diphosphate:4-aminobenzoate 2-amino-4-hydroxydihydropteridine-6-methenyltransferase (EC 2.5.1.15), encoded by CCZ12938.1 or CCZ11451.1.
- ABEE + 6-hydroxymethyl dihydropterin <-> H2O + Dihydropteroate in the cytosol. 2-amino-4-hydroxy-6-hydroxymethyl-7,8-dihydropteridine:4-aminobenzoate 2-amino-4-hydroxydihydropteridine-6-methenyltransferase (EC 2.5.1.15), encoded by CCZ12938.1 or CCZ11451.1.
- Base Q + 2 NADP <-> 7-Cyano-7-deazaguanine + 2 NADPH + 3 H+ in the cytosol. 7-aminomethyl-7-carbaguanine:NADP+ oxidoreductase (EC 1.7.1.13), encoded by CCZ11154.1.

Genes: CCZ12938.1, CCZ11451.1, CCZ11891.1, CCZ11459.1, CCZ12339.1, CCZ13750.1, CCZ13043.1, CCZ11950.1, CCZ11688.1, CCZ11154.1